Reactions with no subsystem in Shigella flexneri 2a str. 2457T (part 3 of 3)
Subsystem of Shigella flexneri 2a str. 2457T_GCF_000007405.1.seed (wupeng1998/PEAR), a genome-scale metabolic model of Shigella flexneri 2a str. 2457T. It holds 396 reactions and 255 genes.

251. heptosyltransferase IV (LPS core synthesis) (rxn08713_c0)
   ADP-L-glycero-D-manno-heptose + glucosyl-glucosyl-galactosyl-glucosyl-inner core oligosaccharide lipid A <=> ADP + core oligosaccharide lipid A  (cytosol)
   Genes: WP_000227804.1

252. anteisopentadecanoyl-lipoteichoic acid synthesis (n=24), linked, N-acetylglucosamine substituted (rxn10314_c0), EC 2.7.8.-
   24 UDP-N-acetylglucosamine + Anteisopentadecanoyllipoteichoic acid (n=24), linked, unsubstituted <=> 24 UDP + Anteisopentadecanoyllipoteichoic acid (n=24), linked, N-acetyl-D-glucosamine  (cytosol)
   Genes: WP_001050960.1

253. diacylglycerol kinase (n-C16:0) (rxn08297_c0), EC 2.7.1.107
   ATP + 1,2-Diacyl-sn-glycerol dihexadecanoyl => ADP + 1,2-dihexadecanoyl-sn-glycerol 3-phosphate  (cytosol)
   Genes: WP_000002907.1

254. CDP-diacylglycerol synthetase (n-C16:0) (rxn08309_c0), EC 2.7.7.41
   CTP + 1,2-dihexadecanoyl-sn-glycerol 3-phosphate => PPi + H+ + CDP-1,2-dihexadecanoylglycerol  (cytosol)
   Genes: WP_000922446.1

255. CDP-Diacylglycerol pyrophostatase (n-C16:0) (rxn08202_c0), EC 3.6.1.26
   H2O + CDP-1,2-dihexadecanoylglycerol => CMP + H+ + 1,2-dihexadecanoyl-sn-glycerol 3-phosphate  (cytosol)
   Genes: WP_005050421.1

256. 14-methyl-trans-pentadec-2-enoyl-ACP:NAD+ oxidoreductase (A-specific) (rxn05450_c0), EC 1.3.1.0
   NADH + H+ + 14-methyl-trans-pentadec-2-enoyl-ACP => NAD + 14-methyl-pentadecanoyl-ACP  (cytosol)
   Genes: WP_000506490.1

257. Undecaprenyl-diphospho-N-acetylmuramoyl-(N-acetylglucosamine)- (rxn03406_c0), EC 6.3.1.2
   ATP + NH3 + Undecaprenyl-diphospho-N-acetylmuramoyl-(N-acetylglucosamine)-L-alanyl-D-glutamyl-L-lysyl-D-alanyl-D-alanine => ADP + Phosphate + H+ + Undecaprenyl-diphospho-N-acetylmuramoyl-(N-acetylglucosamine)-L-alanyl-D-glutaminyl-L-lysyl-D-alanyl-D-alanine  (cytosol)
   Genes: WP_001271717.1

258. 10-methyl-trans-undec-2-enoyl-ACP:NAD+ oxidoreductase (A-specific) (rxn05448_c0), EC 1.3.1.0
   NADH + H+ + 10-methyl-trans-undec-2-enoyl-ACP => NAD + 10-methyl-undecanoyl-ACP  (cytosol)
   Genes: WP_000506490.1

259. 6-methyl-trans-hept-2-enoyl-ACP:NAD+ oxidoreductase (A-specific) (rxn05446_c0), EC 1.3.1.0
   NADH + H+ + 6-methyl-trans-hept-2-enoyl-ACP => NAD + 6-methyl-heptanoyl-ACP  (cytosol)
   Genes: WP_000506490.1

260. 11-methyl-3-hydroxy-dodecanoyl-ACP hydro-lyase (rxn05398_c0), EC 4.2.1.0
   11-methyl-3-hydroxy-dodecanoyl-ACP <=> H2O + 11-methyl-trans-dodec-2-enoyl-ACP  (cytosol)
   Genes: WP_005047466.1 or WP_000210739.1

261. 11-methyl-trans-dodec-2-enoyl-ACP:NAD+ oxidoreductase (A-specific) (rxn05442_c0), EC 1.3.1.0
   NADH + H+ + 11-methyl-trans-dodec-2-enoyl-ACP => NAD + 11-methyl-dodecanoyl-ACP  (cytosol)
   Genes: WP_000506490.1

262. 6-methyl-3-hydroxy-octanoyl-ACP hydro-lyase (rxn05365_c0), EC 4.2.1.0
   6-methyl-3-hydroxy-octanoyl-ACP <=> H2O + 6-methyl-trans-oct-2-enoyl-ACP  (cytosol)
   Genes: WP_005047466.1

263. 6-methyl-trans-oct-2-enoyl-ACP:NAD+ oxidoreductase (A-specific) (rxn05434_c0), EC 1.3.1.0
   NADH + H+ + 6-methyl-trans-oct-2-enoyl-ACP => NAD + 6-methyl-octanoyl-ACP  (cytosol)
   Genes: WP_000506490.1

264. 3-hydroxyacyl-[acyl-carrier-protein] dehydratase (n-C12:1) (rxn07976_c0), EC 4.2.1.61
   (R)-3-hydroxy-cis-dodec-5-enoyl-[acyl-carrier protein] <=> H2O + trans-3-cis-5-dodecenoyl-[acyl-carrier protein]  (cytosol)
   Genes: WP_000210739.1 or WP_005047466.1

265. 3-hydroxyacyl-[acyl-carrier-protein] dehydratase (n-C18:1) (rxn07980_c0), EC 4.2.1.61
   (R)-3-hydroxy-cis-vacc-11-enoyl-[acyl-carrier protein] <=> H2O + trans-3-cis-11-vacceoyl-[acyl-carrier protein]  (cytosol)
   Genes: WP_005047466.1

266. GDP-mannose mannosyl hydrolase (rxn08599_c0)
   H2O + GDP-mannose <=> GDP + D-Mannose  (cytosol)
   Genes: WP_000479838.1

267. 14-methyl-3-hydroxy-hexa-decanoyl-ACP hydro-lyase (rxn05381_c0), EC 4.2.1.0
   14-methyl-3-hydroxy-hexa-decanoyl-ACP <=> H2O + 14-methyl-trans-hexa-dec-2-enoyl-ACP  (cytosol)
   Genes: WP_000210739.1 or WP_005047466.1

268. 14-methyl-trans-hexa-dec-2-enoyl-ACP:NAD+ oxidoreductase (A-specific) (rxn05438_c0), EC 1.3.1.0
   NADH + H+ + 14-methyl-trans-hexa-dec-2-enoyl-ACP => NAD + 14-methyl-hexa-decanoyl-ACP  (cytosol)
   Genes: WP_000506490.1

269. aminopeptidase (rxn12643_c0), EC 3.4.13.18
   H2O + Ala-Leu => L-Alanine + L-Leucine  (cytosol)
   Genes: WP_000513761.1 or WP_000568430.1 or WP_000513761.1 or WP_000568430.1 or WP_000193826.1 or WP_000133598.1 or WP_001018194.1 or WP_000397161.1

270. 15-methyl-3-hydroxy-hexa-decanoyl-ACP hydro-lyase (rxn05406_c0), EC 4.2.1.0
   15-methyl-3-hydroxy-hexa-decanoyl-ACP <=> H2O + 15-methyl-trans-hexa-dec-2-enoyl-ACP  (cytosol)
   Genes: WP_000210739.1 or WP_005047466.1

271. 15-methyl-trans-hexa-dec-2-enoyl-ACP:NAD+ oxidoreductase (A-specific) (rxn05444_c0), EC 1.3.1.0
   NADH + H+ + 15-methyl-trans-hexa-dec-2-enoyl-ACP => NAD + 15-methyl-hexa-decanoyl-ACP  (cytosol)
   Genes: WP_000506490.1

272. GTP:GTP guanylyltransferase (rxn07846_c0), EC 2.7.7.65
   2 GTP => 2 PPi + 2 H+ + cdiGMP  (cytosol)
   Genes: WP_005049892.1

273. cyclic bis(3->5')diguanylate 3-guanylylhydrolase (rxn14146_c0), EC 3.1.4.52
   H2O + cdiGMP <=> H+ + 5'-Phosphoguanylyl(3'->5')guanosine  (cytosol)
   Genes: WP_005106017.1 or WP_001266306.1 or WP_005049862.1

274. FACOAL170(anteiso) (rxn05251_c0), EC 6.2.1.3
   ATP + CoA + fa12 => PPi + AMP + fa12coa  (cytosol)
   Genes: WP_005049882.1

275. fatty-acid-CoA thioesterase (tetradecenoate) (rxn08442_c0)
   H2O + Tetradecenoyl-CoA => CoA + 2 H+ + tetradecenoate  (cytosol)
   Genes: WP_000075874.1

276. 3-hydroxyacyl-[acyl-carrier-protein] dehydratase (n-C16:1) (rxn07978_c0), EC 4.2.1.61
   (R)-3-hydroxy-cis-palm-9-eoyl-[acyl-carrier protein] <=> H2O + trans-3-cis-9-palmitoleoyl-[acyl-carrier protein]  (cytosol)
   Genes: WP_005047466.1

277. polyphosphate kinase (rxn09176_c0), EC 2.7.4.1
   ATP + Phosphate <=> ADP + PPi  (cytosol)
   Genes: WP_000529560.1

278. dTDP-6-deoxy-L-mannose:NADP+ 4-oxidoreductase (rxn03269_c0), EC 1.1.1.133
   NADP + GDP-L-rhamnose <=> NADPH + H+ + GDP-4-oxo-L-rhamnose  (cytosol)
   Genes: WP_001023623.1

279. D-Mannitol-1-phosphate:NAD+ 5-oxidoreductase (rxn00546_c0), EC 1.1.1.17
   NAD + D-mannitol-1-phosphate <=> NADH + H+ + D-fructose-6-phosphate  (cytosol)
   Genes: WP_000645424.1

280. D-mannose-6-phosphate aldose-ketose-isomerase (rxn00559_c0), EC 5.3.1.8
   D-mannose-6-phosphate <=> D-fructose-6-phosphate  (cytosol)
   Genes: WP_001170669.1

281. D-glucose-6-phosphate aldose-ketose-isomerase (rxn00558_c0), EC 5.3.1.9
   D-glucose-6-phosphate <=> D-fructose-6-phosphate  (cytosol)
   Genes: WP_000789994.1

282. isohexadecanoyl-Diacylglycerol kinase (rxn10258_c0), EC 2.7.1.107
   ATP + 1,2-Diisohexadecanoyl-sn-glycerol => ADP + 1,2-diisohexadecanoyl-sn-glycerol 3-phosphate  (cytosol)
   Genes: WP_000002907.1

283. isohexadecanoyl-phosphatidate cytidylyltransferase (rxn10225_c0), EC 2.7.7.41
   CTP + 1,2-diisohexadecanoyl-sn-glycerol 3-phosphate => PPi + H+ + CDP-1,2-diisohexadecanoylglycerol  (cytosol)
   Genes: WP_000922446.1

284. Lysophospholipase L2 (2-acylglycerophosphoglycerol, n-C14:1) (rxn08847_c0), EC 3.1.1.5
   H2O + 2-Acyl-sn-glycero-3-phosphoglycerol tetradec-7-enoyl => H+ + Glycerophosphoglycerol + tetradecenoate  (cytosol)
   Genes: WP_000487663.1

285. diacylglycerol kinase (n-C18:0) (rxn08299_c0), EC 2.7.1.107
   ATP + 1,2-Diacyl-sn-glycerol dioctadecanoyl => ADP + 1,2-dioctadecanoyl-sn-glycerol 3-phosphate  (cytosol)
   Genes: WP_000002907.1

286. CDP-diacylglycerol synthetase (n-C18:0) (rxn08311_c0), EC 2.7.7.41
   CTP + 1,2-dioctadecanoyl-sn-glycerol 3-phosphate => PPi + H+ + CDP-1,2-dioctadecanoylglycerol  (cytosol)
   Genes: WP_000922446.1

287. CDP-Diacylglycerol pyrophostatase (n-C18:0) (rxn08204_c0), EC 3.6.1.26
   H2O + CDP-1,2-dioctadecanoylglycerol => CMP + H+ + 1,2-dioctadecanoyl-sn-glycerol 3-phosphate  (cytosol)
   Genes: WP_005050421.1

288. NADH:hydrogen-peroxide oxidoreductase (rxn00066_c0), EC 1.11.1.1
   NADH + H2O2 + H+ => 2 H2O + NAD  (cytosol)
   Genes: WP_000052796.1 or WP_005052887.1

289. FMNH2-dependent monooxygenase (butanesulfonate) (rxn08470_c0), EC 1.14.14.5
   O2 + FMNH2 + butanesulfonate => H2O + FMN + H+ + Sulfite + Butanal  (cytosol)
   Genes: WP_000055999.1

290. 1-Deoxy-D-xylulose kinase (rxn08380_c0), EC 2.7.1.-
   ATP + 1-Deoxy-D-xylulose => ADP + H+ + 1-deoxy-D-xylulose5-phosphate  (cytosol)
   Genes: WP_000275378.1

291. 3-Phospho-D-glyceroyl phosphate phosphohydrolase (rxn01103_c0), EC 3.6.1.7
   H2O + 1,3-Bisphospho-D-glycerate => Phosphate + H+ + 3-Phosphoglycerate  (cytosol)
   Genes: WP_001107668.1 or WP_000034173.1

292. Arbutin 6-phosphate glucohydrolase (rxn08025_c0), EC 3.2.1.86
   H2O + Arbutin-6P <=> D-glucose-6-phosphate + Quinol  (cytosol)
   Genes: WP_005051722.1

293. 13-methyl-3-hydroxy-tetra-decanoyl-ACP hydro-lyase (rxn05402_c0), EC 4.2.1.0
   13-methyl-3-hydroxy-tetra-decanoyl-ACP <=> H2O + 13-methyl-trans-tetra-dec-2-enoyl-ACP  (cytosol)
   Genes: WP_005047466.1

294. 13-methyl-trans-tetra-dec-2-enoyl-ACP:NAD+ oxidoreductase (A-specific) (rxn05443_c0), EC 1.3.1.0
   NADH + H+ + 13-methyl-trans-tetra-dec-2-enoyl-ACP => NAD + 13-methyl-tetra-decanoyl-ACP  (cytosol)
   Genes: WP_000506490.1

295. 6-phospho-beta-glucosidase (rxn09992_c0)
   H2O + Salicin-6P => D-glucose-6-phosphate + Saligenin  (cytosol)
   Genes: WP_005051722.1

296. isoheptadecanoyl-Diacylglycerol kinase (rxn10253_c0), EC 2.7.1.107
   ATP + 1,2-Diisoheptadecanoyl-sn-glycerol <=> ADP + 1,2-diisoheptadecanoyl-sn-glycerol 3-phosphate  (cytosol)
   Genes: WP_000002907.1

297. isoheptadecanoyl-phosphatidate cytidylyltransferase (rxn10220_c0), EC 2.7.7.41
   CTP + 1,2-diisoheptadecanoyl-sn-glycerol 3-phosphate => PPi + H+ + CDP-1,2-diisoheptadecanoylglycerol  (cytosol)
   Genes: WP_000922446.1

298. 3-hydroxyacyl-[acyl-carrier-protein] dehydratase (n-C18:0) (rxn07979_c0), EC 4.2.1.61
   R-3-Hydroxyoctadecanoyl-acyl-carrierprotein- <=> H2O + trans-octadec-2-enoyl-[acyl-carrier protein]  (cytosol)
   Genes: WP_000210739.1

299. enoyl-[acyl-carrier-protein] reductase (NADH) (n-C18:0) (rxn08396_c0), EC 1.3.1.9
   NADH + H+ + trans-octadec-2-enoyl-[acyl-carrier protein] <=> NAD + Octadecanoyl-ACP  (cytosol)
   Genes: WP_000506490.1

300. 10-methyl-3-hydroxy-dodecanoyl-ACP hydro-lyase (rxn05373_c0), EC 4.2.1.0
   10-methyl-3-hydroxy-dodecanoyl-ACP <=> H2O + 10-methyl-trans-dodec-2-enoyl-ACP  (cytosol)
   Genes: WP_005047466.1 or WP_000210739.1

301. 10-methyl-trans-dodec-2-enoyl-ACP:NAD+ oxidoreductase (A-specific) (rxn05436_c0), EC 1.3.1.0
   NADH + H+ + 10-methyl-trans-dodec-2-enoyl-ACP => NAD + 10-methyl-dodecanoyl-ACP  (cytosol)
   Genes: WP_000506490.1

302. 3-Oxooctodecanoyl-ACP:malonyl-[acyl-carrier-protein] C-acyltransferase (decarboxylating) (rxn05460_c0), EC 2.3.1.0
   hexadecanoyl-acp + Malonyl-acyl-carrierprotein- => CO2 + ACP + 3-Oxooctodecanoyl-ACP  (cytosol)
   Genes: WP_000817167.1 or WP_000044679.1

303. 3-Hydroxyoctodecanoyl-ACP:NADP+ oxidoreductase (rxn05461_c0), EC 1.1.1.0
   NADPH + H+ + 3-Oxooctodecanoyl-ACP <=> NADP + 3-Hydroxyoctodecanoyl-ACP  (cytosol)
   Genes: WP_001008535.1

304. trans-Octodec-2-enoyl-ACP hydro-lyase (rxn05462_c0), EC 4.2.1.0
   3-Hydroxyoctodecanoyl-ACP <=> H2O + trans-Octodec-2-enoyl-ACP  (cytosol)
   Genes: WP_000210739.1

305. trans-Octodec-2-enoyl-ACP:NAD+ oxidoreductase (A-specific) (rxn05464_c0), EC 1.3.1.0
   NADH + H+ + trans-Octodec-2-enoyl-ACP => NAD + Octodecanoyl-ACP  (cytosol)

306. isopentadecanoyl-lipoteichoic acid synthesis (n=24), linked, N-acetylglucosamine substituted (rxn10313_c0), EC 2.7.8.-
   24 UDP-N-acetylglucosamine + Isopentadecanoyllipoteichoic acid (n=24), linked, unsubstituted <=> 24 UDP + Isopentadecanoyllipoteichoic acid (n=24), linked, N-acetyl-D-glucosamine  (cytosol)
   Genes: WP_001050960.1

307. nitric oxide, NAD(P)H2:oxygen oxidoreductase (rxn03990_c0), EC 1.14.12.17
   NADH + 2 O2 + 2 NO => NAD + H+ + 2 Nitrate  (cytosol)
   Genes: WP_000883129.1

308. anteisopentadecanoyl-Diacylglycerol kinase (rxn10257_c0), EC 2.7.1.107
   ATP + 1,2-Dianteisopentadecanoyl-sn-glycerol <=> ADP + 1,2-dianteisopentadecanoyl-sn-glycerol 3-phosphate  (cytosol)
   Genes: WP_000002907.1

309. anteisopentadecanoyl-phosphatidate cytidylyltransferase (rxn10224_c0), EC 2.7.7.41
   CTP + 1,2-dianteisopentadecanoyl-sn-glycerol 3-phosphate => PPi + H+ + CDP-1,2-dianteisopentadecanoylglycerol  (cytosol)
   Genes: WP_000922446.1

310. FMN-dependent monooxygenase (taurine) (rxn05737_c0), EC 1.14.14.5
   O2 + Taurine + FMNH2 => H2O + FMN + H+ + Sulfite + Aminoacetaldehyde  (cytosol)
   Genes: WP_000055999.1

311. 9-methyl-3-hydroxy-decanoyl-ACP hydro-lyase (rxn05394_c0), EC 4.2.1.0
   9-methyl-3-hydroxy-decanoyl-ACP <=> H2O + 9-methyl-trans-dec-2-enoyl-ACP  (cytosol)
   Genes: WP_005047466.1

312. 9-methyl-trans-dec-2-enoyl-ACP:NAD+ oxidoreductase (A-specific) (rxn05441_c0), EC 1.3.1.0
   NADH + H+ + 9-methyl-trans-dec-2-enoyl-ACP => NAD + 9-methyl-decanoyl-ACP  (cytosol)
   Genes: WP_000506490.1

313. Lysophospholipase L2 (2-acylglycerophosphoethanolamine, n-C14:1) (rxn08840_c0), EC 3.1.1.5
   H2O + 2-Acyl-sn-glycero-3-phosphoethanolamine tetradec-7-enoyl => H+ + Glycerophosphoethanolamine + tetradecenoate  (cytosol)
   Genes: WP_000487663.1

314. FACOAL140(ISO) (rxn05247_c0), EC 6.2.1.3
   ATP + CoA + fa1 => PPi + AMP + fa1coa  (cytosol)
   Genes: WP_005049882.1

315. murein D,D-endopeptidase (murein3px4p) (periplasm) (rxn08896_c0)
   H2O + two disacharide linked murein units, tripeptide crosslinked tetrapeptide (A2pm->D-ala) (middle of chain) <=> two linked disacharide tetrapeptide and tripeptide murein units (uncrosslinked, middle of chain)  (cytosol)
   Genes: WP_001319943.1

316. Carnitine-CoA Ligase (rxn08255_c0)
   ATP + CoA + Carnitine => ADP + Phosphate + Carnitinyl-CoA  (cytosol)
   Genes: WP_005053636.1 or WP_005053636.1

317. FMNH2-dependent monooxygenase (ethanesulfonate) (rxn08469_c0)
   O2 + FMNH2 + ethanesulfonate => H2O + FMN + H+ + Acetaldehyde + Sulfite  (cytosol)
   Genes: WP_000055999.1

318. nitric oxide, NADPH2:oxygen oxidoreductase (rxn03991_c0), EC 1.14.12.17
   NADPH + 2 O2 + 2 NO => NADP + H+ + 2 Nitrate  (cytosol)
   Genes: WP_000883129.1

319. PPTT (rxn03892_c0), EC 2.5.1.-, 2.5.1.33
   Isopentenyldiphosphate + pendp => PPi + H+ + all-trans-Hexaprenyl diphosphate  (cytosol)
   Genes: WP_001047336.1

320. trans-hexaprenyltranstransferase (rxn03891_c0), EC 2.5.1.-, 2.5.1.30
   Isopentenyldiphosphate + all-trans-Hexaprenyl diphosphate => PPi + H+ + all-trans-Heptaprenyl diphosphate  (cytosol)
   Genes: WP_001047336.1

321. 4-methyl-trans-pent-2-enoyl-ACP:NAD+ oxidoreductase (A-specific) (rxn05445_c0), EC 1.3.1.0
   NADH + H+ + 4-methyl-trans-pent-2-enoyl-ACP => NAD + 4-methyl-pentanoyl-ACP  (cytosol)
   Genes: WP_000506490.1

322. 12-methyl-trans-tridec-2-enoyl-ACP:NAD+ oxidoreductase (A-specific) (rxn05449_c0), EC 1.3.1.0
   NADH + H+ + 12-methyl-trans-tridec-2-enoyl-ACP => NAD + 12-methyl-tridecanoyl-ACP  (cytosol)
   Genes: WP_000506490.1

323. FACOAL170(ISO) (rxn05252_c0), EC 6.2.1.3
   ATP + CoA + fa11 => PPi + AMP + fa11coa  (cytosol)
   Genes: WP_005049882.1

324. Lysophospholipase L1 (2-acylglycerophosphoethanolamine, n-C18:0) (periplasm) (rxn08808_c0), EC 3.1.1.5
   H2O + H+ + L-2-Lysophosphatidylethanolamine => Glycerophosphoethanolamine + ocdca  (cytosol)
   Genes: WP_000487663.1

325. 4-methyl-3-hydroxy-hexanoyl-ACP hydro-lyase (rxn05361_c0), EC 4.2.1.0
   4-methyl-3-hydroxy-hexanoyl-ACP <=> H2O + 4-methyl-trans-hex-2-enoyl-ACP  (cytosol)
   Genes: WP_000210739.1 or WP_005047466.1

326. 4-methyl-trans-hex-2-enoyl-ACP:NAD+ oxidoreductase (A-specific) (rxn05433_c0), EC 1.3.1.0
   NADH + H+ + 4-methyl-trans-hex-2-enoyl-ACP => NAD + 4-methyl-hexanoyl-ACP  (cytosol)
   Genes: WP_000506490.1

327. Biotin sulfoxide reductase (rxn08178_c0)
   NADH + H+ + d-biotin d-sulfoxide <=> H2O + NAD + BIOT  (cytosol)
   Genes: WP_000013943.1 or WP_000013943.1 or WP_000013943.1

328. stearoyl-lipoteichoic acid synthesis (n=24), linked, N-acetylglucosamine substituted (rxn10309_c0), EC 2.7.8.-
   24 UDP-N-acetylglucosamine + Stearoyllipoteichoic acid (n=24), linked, unsubstituted <=> 24 UDP + Stearoyllipoteichoic acid (n=24), linked, N-acetyl-D-glucosamine  (cytosol)
   Genes: WP_001050960.1

329. FACOAL150(ISO) (rxn05249_c0), EC 6.2.1.3
   ATP + CoA + fa3 => PPi + AMP + fa3coa  (cytosol)
   Genes: WP_005049882.1

330. 3-Hydroxy-2-methylpropanoate:NAD+ oxidoreductase (rxn01480_c0), EC 1.1.1.31
   NAD + 3-Hydroxyisobutyrate <=> NADH + H+ + 3-Oxo-2-methylpropanoate  (cytosol)
   Genes: WP_000965917.1 or WP_000424986.1

331. Dihydrolipoamide:NAD+ oxidoreductase (rxn01241_c0), EC 1.8.1.4
   NAD + Dihydrolipoamide <=> NADH + H+ + Lipoamide  (cytosol)
   Genes: WP_000102485.1 or WP_000102485.1

332. isohexadecanoyl-lipoteichoic acid synthesis (n=24), linked, N-acetylglucosamine substituted (rxn10315_c0), EC 2.7.8.-
   24 UDP-N-acetylglucosamine + Isohexadecanoyllipoteichoic acid (n=24), linked, unsubstituted <=> 24 UDP + Isohexadecanoyllipoteichoic acid (n=24), linked, N-acetyl-D-glucosamine  (cytosol)
   Genes: WP_001050960.1

333. Lysophospholipase L2 (2-acylglycerophosphotidate, n-C14:1) (rxn08819_c0), EC 3.1.1.5
   H2O + 2-tetradec-7-enoyl-sn-glycerol 3-phosphate => 2 H+ + Glycerol-3-phosphate + tetradecenoate  (cytosol)
   Genes: WP_000487663.1

334. murein D,D-endopeptidase (murein4px4px4p) (periplasm) (rxn08898_c0)
   H2O + three disacharide linked murein units (tetrapeptide crosslinked tetrapeptide (A2pm->D-ala) & tetrapeptide corsslinked tetrapeptide (A2pm->D-ala)) (middle of chain) <=> three disacharide linked murein units (tetrapeptide crosslinked tetrapeptide (A2pm->D-ala), one uncrosslinked tetrapaptide) (middle of chain)  (cytosol)
   Genes: WP_001212661.1 or WP_001092085.1

335. murein D,D-endopeptidase (murein5px4p) (periplasm) (rxn08897_c0)
   H2O + two disacharide linked murein units, pentapeptide crosslinked tetrapeptide (A2pm->D-ala) (middle of chain) <=> two linked disacharide pentapeptide and tetrapeptide murein units (uncrosslinked, middle of chain)  (cytosol)
   Genes: WP_001319943.1

336. diacylglycerol kinase (n-C12:0) (rxn08294_c0), EC 2.7.1.107
   ATP + 1,2-Diacyl-sn-glycerol didodecanoyl => ADP + 1,2-didodecanoyl-sn-glycerol 3-phosphate  (cytosol)
   Genes: WP_000002907.1

337. CDP-diacylglycerol synthetase (n-C12:0) (rxn08306_c0), EC 2.7.7.41
   CTP + 1,2-didodecanoyl-sn-glycerol 3-phosphate => PPi + H+ + CDP-1,2-didodecanoylglycerol  (cytosol)
   Genes: WP_000922446.1

338. CDP-Diacylglycerol pyrophostatase (n-C12:0) (rxn08199_c0), EC 3.6.1.26
   H2O + CDP-1,2-didodecanoylglycerol => CMP + H+ + 1,2-didodecanoyl-sn-glycerol 3-phosphate  (cytosol)
   Genes: WP_005050421.1

339. FMNH2-dependent monooxygenase (rxn08467_c0), EC 1.14.14.5
   O2 + FMNH2 + Isethionate => H2O + FMN + H+ + Sulfite + Glycolaldehyde  (cytosol)
   Genes: WP_000055999.1

340. GLYCOLALD-DEHYDROG-RXN (rxn30685_c0)
   NAD + Glycolaldehyde => NADH + Glycolate  (cytosol)

341. Gp4G hydrolase (rxn08667_c0)
   H2O + GppppG <=> 2 GDP  (cytosol)
   Genes: WP_000257186.1

342. 6-phospho-beta-D-glucosyl-(1->4)-D-glucose 6-phosphoglucohydrolase (rxn00608_c0), EC 3.2.1.86
   H2O + cellobiose 6-phoshate => D-Glucose + D-glucose-6-phosphate  (cytosol)
   Genes: WP_005051722.1

343. Maltodextrin glucosidase (maltopentaose) (rxn08934_c0)
   H2O + Maltopentaose <=> D-Glucose + Maltotetraose  (cytosol)
   Genes: WP_000979361.1

344. Maltodextrin glucosidase (maltohexaose) (rxn08935_c0)
   H2O + Maltohexaose <=> D-Glucose + Maltopentaose  (cytosol)
   Genes: WP_000979361.1

345. Amylomaltase (maltohexaose) (rxn08129_c0), EC 2.4.1.25
   Maltose + Maltohexaose <=> D-Glucose + Maltoheptaose  (cytosol)
   Genes: WP_000444369.1

346. Maltodextrin phosphorylase (maltoheptaose) (rxn08943_c0)
   Phosphate + Maltoheptaose <=> Glucose-1-phosphate + Maltohexaose  (cytosol)
   Genes: WP_000081930.1

347. Maltodextrin phosphorylase (maltopentaose) (rxn08941_c0)
   Phosphate + Maltopentaose <=> Glucose-1-phosphate + Maltotetraose  (cytosol)
   Genes: WP_000993449.1 or WP_000081930.1

348. 1,4-alpha-glucan-branching enzyme (rxn05740_c0)
   Phosphate + Glycogen <=> Glucose-1-phosphate + glycogen(n-1)  (cytosol)
   Genes: WP_000993449.1 or WP_000081930.1

349. Maltodextrin phosphorylase (maltohexaose) (rxn08942_c0)
   Phosphate + Maltohexaose <=> Glucose-1-phosphate + Maltopentaose  (cytosol)
   Genes: WP_000993449.1 or WP_000081930.1

350. glycogen synthase (ADPGlc) (rxn08615_c0), EC 2.4.1.21
   ADPglucose + glycogen(n-1) <=> ADP + Glycogen  (cytosol)
   Genes: WP_001197654.1

351. 8-methyl-trans-non-2-enoyl-ACP:NAD+ oxidoreductase (A-specific) (rxn05447_c0), EC 1.3.1.0
   NADH + H+ + 8-methyl-trans-non-2-enoyl-ACP => NAD + 8-methyl-nonanoyl-ACP  (cytosol)
   Genes: WP_000506490.1

352. Undecaprenyl-diphospho-N-acetylmuramoyl-(N-acetylglucosamine)- (rxn03409_c0), EC 6.3.1.2
   ATP + NH3 + Undecaprenyl-diphospho-N-acetylmuramoyl--N-acetylglucosamine-L-ala-D-glu-meso-2-6-diaminopimeloyl-D-ala-D-ala => ADP + Phosphate + H+ + Undecaprenyl-diphospho-N-acetylmuramoyl-(N-acetylglucosamine)-L-alanyl-D-glutaminyl-meso-2,6-diaminopimeloyl-D-alanyl-D-alanine  (cytosol)
   Genes: WP_001271717.1

353. 3-hydroxyacyl-[acyl-carrier-protein] dehydratase (n-C14:1) (rxn07977_c0), EC 4.2.1.61
   (R)-3-hydroxy-cis-myristol-7-eoyl-[acyl-carrier protein] <=> H2O + trans-3-cis-7-myristoleoyl-[acyl-carrier protein]  (cytosol)
   Genes: WP_005047466.1 or WP_000210739.1

354. Acetamide amidohydrolase (rxn00231_c0), EC 3.5.1.4
   H2O + Acetamide => NH3 + Acetate  (cytosol)
   Genes: WP_001139559.1

355. myristoyl-lipoteichoic acid synthesis (n=24), linked, N-acetylglucosamine substituted (rxn10308_c0), EC 2.7.8.-
   24 UDP-N-acetylglucosamine + Myristoyllipoteichoic acid (n=24), linked, unsubstituted <=> 24 UDP + Myristoyllipoteichoic acid (n=24), linked, N-acetyl-D-glucosamine  (cytosol)
   Genes: WP_001050960.1

356. protein-dithiol:NADP+ oxidoreductase (rxn06526_c0), EC 1.8.1.8
   NADP + Protein dithiol <=> NADPH + H+ + Protein disulfide  (cytosol)
   Genes: WP_000068912.1

357. Cystathionine L-homocysteine-lyase (deaminating) (rxn00950_c0), EC 4.4.1.8
   H2O + Cystathionine => NH3 + Pyruvate + Homocysteine  (cytosol)
   Genes: WP_001302355.1

358. 4-amino-2-methyl-5-phosphomethylpyrimidine synthetase (rxn08131_c0)
   H2O + NAD + AIR <=> NADH + 2 Formate + 4 H+ + 4-Amino-5-phosphomethyl-2-methylpyrimidine  (cytosol)
   Genes: WP_001276920.1

359. isotetradecanoyl-Diacylglycerol kinase (rxn10255_c0), EC 2.7.1.107
   ATP + 1,2-Diisotetradecanoyl-sn-glycerol <=> ADP + 1,2-diisotetradecanoyl-sn-glycerol 3-phosphate  (cytosol)
   Genes: WP_000002907.1

360. isotetradecanoyl-phosphatidate cytidylyltransferase (rxn10222_c0), EC 2.7.7.41
   CTP + 1,2-diisotetradecanoyl-sn-glycerol 3-phosphate => PPi + H+ + CDP-1,2-diisotetradecanoylglycerol  (cytosol)
   Genes: WP_000922446.1

361. isotetradecanoyl-lipoteichoic acid synthesis (n=24), linked, N-acetylglucosamine substituted (rxn10312_c0), EC 2.7.8.-
   24 UDP-N-acetylglucosamine + Isotetradecanoyllipoteichoic acid (n=24), linked, unsubstituted <=> 24 UDP + Isotetradecanoyllipoteichoic acid (n=24), linked, N-acetyl-D-glucosamine  (cytosol)
   Genes: WP_001050960.1

362. polyphosphate kinase (rxn00104_c0), EC 2.7.4.1
   ATP + PPi + H+ <=> ADP + Triphosphate  (cytosol)
   Genes: WP_000529560.1

363. Triphosphate phosphohydrolase (rxn00106_c0), EC 3.6.1.1, 3.6.1.25
   H2O + Triphosphate => Phosphate + PPi + 2 H+  (cytosol)
   Genes: WP_000046320.1

364. adenylate kinase (Inorganic triphosphate) (rxn10052_c0)
   AMP + Triphosphate <=> ADP + PPi  (cytosol)
   Genes: WP_001220235.1

365. rxn42230_c0, EC 2.5.1.17
   2 ATP + Reduced-Flavoproteins + 2 Cbi(II) <=> 3 H+ + 2 Triphosphate + 2 Adenosyl cobinamide + Oxidized-Flavoproteins  (cytosol)
   Genes: WP_001278905.1

366. D-Carnitine-CoA Ligase (rxn08260_c0)
   ATP + CoA + H+ + D-Carnitine => ADP + Phosphate + D-carnitinyl-CoA  (cytosol)
   Genes: WP_005053636.1 or WP_005053636.1

367. Nucleoside triphosphate pyrophosphorylase (dttp) (rxn09014_c0), EC 3.6.1.-
   H2O + TTP => PPi + 2 H+ + dTMP  (cytosol)
   Genes: WP_001071652.1

368. Ferrocytochrome-c:hydrogen-peroxide oxidoreductase (rxn00014_c0), EC 1.11.1.5
   H2O2 + 2 H+ + 2 Cytochrome c2+ <=> 2 H2O + 2 Cytochrome c3+  (cytosol)
   Genes: WP_000784828.1

369. diacylglycerol kinase (n-C14:0) (rxn08295_c0), EC 2.7.1.107
   ATP + 1,2-Diacyl-sn-glycerol ditetradecanoyl => ADP + 1,2-ditetradecanoyl-sn-glycerol 3-phosphate  (cytosol)
   Genes: WP_000002907.1

370. 4-(phosphonooxy)threonine:NAD oxidoreductase (rxn11663_c0), EC 1.1.1.262
   NAD + 4-(Phosphonooxy)-threonine => NADH + CO2 + 3-Amino-2-oxopropyl phosphate  (cytosol)
   Genes: WP_000241261.1

371. diacylglycerol kinase (n-C16:1) (rxn08298_c0), EC 2.7.1.107
   ATP + 1,2-Diacyl-sn-glycerol dihexadec-9-enoyl => ADP + 1,2-dihexadec-9-enoyl-sn-glycerol 3-phosphate  (cytosol)
   Genes: WP_000002907.1

372. CDP-diacylglycerol synthetase (n-C16:1) (rxn08310_c0), EC 2.7.7.41
   CTP + 1,2-dihexadec-9-enoyl-sn-glycerol 3-phosphate => PPi + H+ + CDP-1,2-dihexadec-9-enoylglycerol  (cytosol)
   Genes: WP_000922446.1

373. CDP-Diacylglycerol pyrophostatase (n-C16:1) (rxn08203_c0), EC 3.6.1.26
   H2O + CDP-1,2-dihexadec-9-enoylglycerol => CMP + H+ + 1,2-dihexadec-9-enoyl-sn-glycerol 3-phosphate  (cytosol)
   Genes: WP_005050421.1

374. 4-amino-4-deoxy-alpha-L-arabinopyranosyl ditrans,octacis-undecaprenyl phosphate:lipid IVA 4-amino-4-deoxy-beta-L-arabinopyranosyltransferase (rxn16615_c0), EC 2.4.2.43
   Lipid IV(A) + Undecaprenyl phosphate alpha-L-Ara4N <=> (2Z,6Z,10Z,14Z,18Z,22Z,26Z,30Z,34E,38E)-3,7,11,15,19,23,27,31,35,39,43-undecamethyltetratetraconta-2,6,10,14,18,22,26,30,34,38,42-undecaen-1-yl phosphate + Lipid IIA  (cytosol)
   Genes: WP_000844002.1

375. enterochelin synthase (rxn13827_c0)
   3 (2,3-Dihydroxybenzoyl)adenylate + 3 (L-Seryl)adenylate <=> 6 AMP + 9 H+ + Enterobactin  (cytosol)
   Genes: WP_001506608.1

376. rxn04132 (rxn04132_c0)
   H2O + 5-Hydroxyisourate => CO2 + H+ + (R)-Allantoin  (cytosol)

377. rxn04133 (rxn04133_c0)
   H2O + 5-Hydroxyisourate => CO2 + H+ + Allantoin  (cytosol)

378. enterobactin Fe(III) binding (spontaneous) (rxn08502_e0)
   Enterobactin + fe3 => Fe-enterochlin  (extracellular)

379. DNA synthesis (rxn05294_c0)
   0.516638 dATP + 0.516638 dGTP + 0.516638 dCTP + 0.516638 TTP => DNA + 2.06655 PPi  (cytosol)
   Genes: WP_000204032.1 or WP_005054057.1 or WP_000918827.1 or WP_001366128.1 or WP_000916763.1 or (WP_005049701.1 and WP_000059107.1 and WP_000168305.1 and WP_001294740.1 and WP_000072067.1 and WP_005050440.1 and WP_000620544.1 and WP_001281242.1 and WP_000673462.1 and WP_001267941.1 and WP_000122039.1) or WP_000035612.1

380. mRNA synthesis (rxn05295_c0)
   0.524496 ATP + 0.644609 GTP + 0.400378 CTP + 0.432409 UTP => mRNA + 2.00189 PPi  (cytosol)
   Genes: (WP_000653944.1 or WP_000263098.1) and WP_000239730.1 and WP_001068343.1 and WP_001162094.1 and (WP_000653944.1 or WP_000263098.1) and WP_001031057.1 and WP_000683785.1

381. 3-oxoacyl-[acyl-carrier-protein] reductase (rxn12939_c0)
   NADPH + H+ + 3-Oxohexanoyl-[acp] => 3-hydroxyhexanoyl-acp + NADP  (cytosol)

382. 3-hydroxyacyl-[acyl-carrier-protein] dehydrase (rxn12928_c0)
   3-hydroxyhexanoyl-acp => H2O + (2E)-Hexenoyl-[acp]  (cytosol)

383. 3-oxoacyl-[acyl-carrier-protein] reductase (rxn12938_c0)
   NADPH + H+ + Acetoacetyl-ACP => 3-hydroxybutanoyl-acp + NADP  (cytosol)

384. 3-hydroxyacyl-[acyl-carrier-protein] dehydrase (rxn12927_c0)
   3-hydroxybutanoyl-acp => trans-but-2-enoyl-ACP + H2O  (cytosol)

385. Enoyl-[acyl-carrier protein] reductase [NADPH, B-specific], mitochondrial (rxn12921_c0)
   NADPH + H+ + trans-but-2-enoyl-ACP => NADP + Butyryl-ACP  (cytosol)

386. 3-oxoacyl-[acyl-carrier-protein] reductase (rxn12944_c0)
   NADPH + H+ + 3-oxohexadecanoyl-acp => 3-hydroxypalmitoyl-acp + NADP  (cytosol)

387. 3-hydroxyacyl-thioester dehydratase (rxn12994_c0)
   3-hydroxypalmitoyl-acp => H2O + (2E)-Hexadecenoyl-[acp]  (cytosol)

388. 3-oxoacyl-[acyl-carrier-protein] reductase (rxn12943_c0)
   NADPH + H+ + 3-oxotetradecanoyl-acp => 3-hydroxytetradecanoyl-acp + NADP  (cytosol)

389. 3-hydroxyacyl-[acyl-carrier-protein] dehydrase (rxn12934_c0)
   3-hydroxytetradecanoyl-acp => H2O + (2E)-Tetradecenoyl-[acp]  (cytosol)

390. 4-amino-2-methyl-5-phosphomethylpyrimidine synthetase (rxn10095_c0)
   H2O + AIR => 2 Formate + 4 H+ + 4-Amino-5-phosphomethyl-2-methylpyrimidine  (cytosol)

391. RXN-7678 (rxn30917_c0)
   Chlorophyll b + NADP => 7(1)-Hydroxychlorophyll a + NADPH + O2  (cytosol)

392. rxn47493_c0
   NH3 + phosphoribulosylformimino-AICAR-phosphate => H2O + H+ + D-erythro-imidazol-glycerol-phosphate + AICAR  (cytosol)

393. biotin-carboxyl-carrier-protein:carbon-dioxide ligase (ADP-forming) (rxn06672_c0), EC 6.3.4.14
   ATP + H2CO3 + Holo-[carboxylase] => ADP + Phosphate + H+ + Carboxybiotin-carboxyl-carrier protein  (cytosol)
   Genes: WP_000354622.1 and WP_000654608.1 and WP_000884652.1

394. Acetyl-CoA:carbon-dioxide ligase (ADP-forming) (rxn06673_c0), EC 6.4.1.2
   Acetyl-CoA + Carboxybiotin-carboxyl-carrier protein => Malonyl-CoA + Holo-[carboxylase]  (cytosol)
   Genes: WP_000055741.1 and WP_000118391.1

395. reduced-riboflavin:NAD+ oxidoreductase (rxn08521_c0), EC 1.5.1.30, 1.5.1.41
   NADH + 2 H+ + Riboflavin <=> NAD + Reduced riboflavin  (cytosol)
   Genes: WP_005064775.1

396. reduced-riboflavin:NADP+ oxidoreductase (rxn03976_c0), EC 1.5.1.30, 1.5.1.41
   NADP + Reduced riboflavin <=> NADPH + 2 H+ + Riboflavin  (cytosol)
   Genes: WP_005064775.1